One subsystem of Saccharomyces_cerevisiae_(baker's_yeast)_SEED_model (yw595/SEED), a genome-scale metabolic model of Saccharomyces cerevisiae: 22 reactions and 19 genes.
The model file names no subsystems; reactions are grouped by the subsystem or pathway that their identifiers have in BiGG, VMH, KEGG or MetaCyc, so a group may be only a fragment of its pathway.

1. L-Alanine:tRNA(Ala) ligase (AMP-forming), EC 6.1.1.7
   ATP + L-Alanine + H+ + tRNA(Ala) → PPi + AMP + L-Alanyl-tRNA  (cytosol)
   Genes: ALA1 [YOR335C]

2. L-Leucine:tRNA(Leu) ligase (AMP-forming), EC 6.1.1.4
   ATP + H+ + L-Leucine + tRNA(Leu) → PPi + AMP + L-Leucyl-tRNA  (cytosol)
   Genes: CDC60 [YPL160W]

3. L-Serine:tRNA(Ser) ligase (AMP-forming), EC 6.1.1.11
   ATP + L-Serine + tRNA(Ser) → PPi + AMP + L-Seryl-tRNA(Ser)  (cytosol)
   Genes: (DIA1 [YMR316W]) or (SES1 [YDR023W])

4. L-Aspartate:tRNA(Asp) ligase (AMP-forming), EC 6.1.1.12
   ATP + L-Aspartate + H+ + tRNA(Asp) → PPi + AMP + L-Aspartyl-tRNA(Asp)  (cytosol)
   Genes: DPS1 [YLL018C]

5. Glycine:tRNA(Gly) ligase (AMP-forming), EC 6.1.1.14
   ATP + Glycine + H+ + tRNA(Gly) → PPi + AMP + Glycyl-tRNA(Gly)  (cytosol)
   Genes: (GRS1 [YBR121C]) or (GRS2 [YPR081C])

6. L-Histidine:tRNA(His) ligase (AMP-forming), EC 6.1.1.21
   ATP + H+ + L-Histidine + tRNA(His) → PPi + AMP + L-Histidyl-tRNA(His)  (cytosol)
   Genes: HTS1 [YPR033C]

7. L-Isoleucine:tRNA(Ile) ligase (AMP-forming), EC 6.1.1.5
   ATP + H+ + L-Isoleucine + tRNA(Ile) → PPi + AMP + L-Isoleucyl-tRNA(Ile)  (cytosol)
   Genes: ILS1 [YBL076C]

8. L-Lysine:tRNALys ligase (AMP-forming), EC 6.1.1.6
   ATP + L-Lysine + tRNA(Lys) → PPi + AMP + L-Lysyl-tRNA  (cytosol)
   Genes: KRS1 [YDR037W]

9. L-Methionine:tRNAMet ligase (AMP-forming), EC 6.1.1.10
   ATP + L-Methionine + H+ + tRNA(Met) → PPi + AMP + L-Methionyl-tRNA  (cytosol)
   Genes: MES1 [YGR264C]

10. L-Aspartate:tRNA(Asp) ligase (AMP-forming), EC 6.1.1.12
   ATP + L-Aspartate + H+ + tRNA(Asp) → PPi + AMP + L-Aspartyl-tRNA(Asp)  (cytosol)
   Genes: DPS1 [YLL018C]

11. L-Phenylalanine:tRNA(Ala) ligase (AMP-forming), EC 6.1.1.20
   ATP + L-Phenylalanine + H+ + tRNA(Phe) → PPi + AMP + L-Phenylalanyl-tRNA(Phe)  (cytosol)
   Genes: MSF1 [YPR047W]

12. L-Lysine:tRNALys ligase (AMP-forming), EC 6.1.1.6
   ATP + L-Lysine + tRNA(Lys) → PPi + AMP + L-Lysyl-tRNA  (cytosol)
   Genes: KRS1 [YDR037W]

13. L-Methionine:tRNAMet ligase (AMP-forming), EC 6.1.1.10
   ATP + L-Methionine + H+ + tRNA(Met) → PPi + AMP + L-Methionyl-tRNA  (cytosol)
   Genes: MES1 [YGR264C]

14. L-Arginine:tRNA(Arg) ligase (AMP-forming), EC 6.1.1.19
   ATP + L-Arginine + H+ + tRNA(Arg) → PPi + AMP + L-Arginyl-tRNA  (cytosol)
   Genes: (MSR1 [YHR091C]) or (YDR341C)

15. L-Threonine:tRNA(Thr) ligase (AMP-forming), EC 6.1.1.3
   ATP + L-Threonine + tRNA(Thr) → PPi + AMP + L-Threonyl-tRNA(Thr)  (cytosol)
   Genes: MST1 [YKL194C]

16. L-Tyrosine:tRNA(Tyr) ligase (AMP-forming), EC 6.1.1.1
   ATP + H+ + L-Tyrosine + tRNA(Tyr) → PPi + AMP + L-Tyrosyl-tRNA(Tyr)  (cytosol)
   Genes: MSY1 [YPL097W]

17. L-Leucine:tRNA(Leu) ligase (AMP-forming), EC 6.1.1.4
   ATP + H+ + L-Leucine + tRNA(Leu) → PPi + AMP + L-Leucyl-tRNA  (cytosol)
   Genes: CDC60 [YPL160W]

18. L-Threonine:tRNA(Thr) ligase (AMP-forming), EC 6.1.1.3
   ATP + L-Threonine + tRNA(Thr) → PPi + AMP + L-Threonyl-tRNA(Thr)  (cytosol)
   Genes: MST1 [YKL194C]

19. L-Tyrosine:tRNA(Tyr) ligase (AMP-forming), EC 6.1.1.1
   ATP + H+ + L-Tyrosine + tRNA(Tyr) → PPi + AMP + L-Tyrosyl-tRNA(Tyr)  (cytosol)
   Genes: MSY1 [YPL097W]

20. L-Valine:tRNAVal ligase (AMP-forming), EC 6.1.1.9
   ATP + H+ + L-Valine + tRNA(Val) → PPi + AMP + L-Valyl-tRNA(Val)  (cytosol)
   Genes: VAS1 [YGR094W]

21. L-Proline:tRNA(Pro) ligase (AMP-forming), EC 6.1.1.15
   ATP + H+ + L-Proline + tRNA(Pro) → PPi + AMP + L-Prolyl-tRNA(Pro)  (cytosol)
   Genes: YHR020W

22. L-Cysteine:tRNA(Cys) ligase (AMP-forming), EC 6.1.1.16
   ATP + H+ + L-Cysteine + tRNA(Cys) → PPi + AMP + L-Cysteinyl-tRNA(Cys)  (cytosol)
   Genes: CRS1 [YNL247W]

Genes: ALA1, CDC60, DIA1, SES1, DPS1, GRS1, GRS2, HTS1, ILS1, KRS1, MES1, MSF1, MSR1, YDR341C, MST1, MSY1, VAS1, YHR020W, CRS1

Subsystem: Aminoacyl-tRNA biosynthesis